Pathway: Biosynthesis of cofactors - Rahnella inusitata (part 1 of 2)
KEGG pathway riu01240
Organism: Rahnella inusitata (Prokaryotes > Bacteria > Enterobacteria > Rahnella)
The steps and any description are KEGG's general ones. This genome's genes are matched to them by orthology.
Class: Pathway map

Heme biosynthesis, plants and bacteria, glutamate => heme (module M00121, complete in this genome)
1) L-Glutamate => L-Glutamyl-tRNA(Glu). tRNA(Glu) + L-Glutamate + ATP <=> L-Glutamyl-tRNA(Glu) + Diphosphate + AMP (R05578, EC 6.1.1.17). Catalysed by glutamyl-tRNA synthetase: gltX (I2123_07650).
2) L-Glutamyl-tRNA(Glu) => (S)-4-Amino-5-oxopentanoate. L-Glutamyl-tRNA(Glu) + NADPH + H+ <=> (S)-4-Amino-5-oxopentanoate + tRNA(Glu) + NADP+ (R04109, EC 1.2.1.70). Catalysed by glutamyl-tRNA reductase: hemA (I2123_13125).
3) (S)-4-Amino-5-oxopentanoate => 5-Aminolevulinate. 5-Aminolevulinate <=> (S)-4-Amino-5-oxopentanoate (R02272, EC 5.4.3.8). Catalysed by glutamate-1-semialdehyde 2,1-aminomutase: hemL (I2123_19885).
4) 5-Aminolevulinate => Porphobilinogen. 2 5-Aminolevulinate <=> Porphobilinogen + 2 H2O (R00036, EC 4.2.1.24). Catalysed by porphobilinogen synthase: hemB (I2123_10685).
5) Porphobilinogen => Hydroxymethylbilane. 4 Porphobilinogen + H2O <=> Hydroxymethylbilane + 4 Ammonia (R00084, EC 2.5.1.61). Catalysed by hydroxymethylbilane synthase: hemC (I2123_00815).
6) Hydroxymethylbilane => Uroporphyrinogen III. Hydroxymethylbilane <=> Uroporphyrinogen III + H2O (R03165, EC 4.2.1.75). Catalysed by uroporphyrinogen-III synthase: hemD (I2123_00820).
7) Uroporphyrinogen III => Coproporphyrinogen III. Uroporphyrinogen III <=> Coproporphyrinogen III + 4 CO2 (R03197, EC 4.1.1.37). Catalysed by uroporphyrinogen decarboxylase: hemE (I2123_00275).
8) Coproporphyrinogen III => Protoporphyrinogen IX. Coproporphyrinogen III + Oxygen <=> Protoporphyrinogen IX + 2 CO2 + 2 H2O (R03220, EC 1.3.3.3). Catalysed by coproporphyrinogen III oxidase: hemF (I2123_07420). Alternatively: Coproporphyrinogen III + 2 S-Adenosyl-L-methionine <=> Protoporphyrinogen IX + 2 CO2 + 2 L-Methionine + 2 5'-Deoxyadenosine (R06895, EC 1.3.98.3). Catalysed by oxygen-independent coproporphyrinogen III oxidase: hemN (I2123_01765).
9) Protoporphyrinogen IX => Protoporphyrin. Protoporphyrinogen IX + 3 Quinone <=> Protoporphyrin + 3 Hydroquinone (R09489, EC 1.3.5.3). Catalysed by menaquinone-dependent protoporphyrinogen oxidase: hemG (I2123_00425). Alternatively: Protoporphyrinogen IX + 3 Acceptor <=> Protoporphyrin + 3 Reduced acceptor (R12605, EC 1.3.99.-). Catalysed by protoporphyrinogen IX oxidase: I2123_13270.
10) Protoporphyrin => Heme. Protoporphyrin + Fe2+ <=> Heme + 2 H+ (R00310, EC 4.98.1.1). Catalysed by protoporphyrin/coproporphyrin ferrochelatase: hemH (I2123_18485).

Riboflavin biosynthesis, plants and bacteria, GTP => riboflavin/FMN/FAD (module M00125, complete in this genome)
1) GTP => 2,5-Diamino-6-(5-phospho-D-ribosylamino)pyrimidin-4(3H)-one. GTP + 4 H2O <=> Formate + 2,5-Diamino-6-(5-phospho-D-ribosylamino)pyrimidin-4(3H)-one + 2 Orthophosphate (R00425, EC 3.5.4.25). Catalysed by GTP cyclohydrolase II: ribA (I2123_14510).
2) 2,5-Diamino-6-(5-phospho-D-ribosylamino)pyrimidin-4(3H)-one => 5-Amino-6-(5'-phosphoribosylamino)uracil. 2,5-Diamino-6-(5-phospho-D-ribosylamino)pyrimidin-4(3H)-one + H2O <=> 5-Amino-6-(5'-phosphoribosylamino)uracil + Ammonia (R03459, EC 3.5.4.26). Catalysed by diaminohydroxyphosphoribosylaminopyrimidine deaminase / 5-amino-6-(5-phosphoribosylamino)uracil reductase: ribD (I2123_18825).
3) 5-Amino-6-(5'-phosphoribosylamino)uracil => 5-Amino-6-(5'-phospho-D-ribitylamino)uracil. 5-Amino-6-(5'-phospho-D-ribitylamino)uracil + NADP+ <=> 5-Amino-6-(5'-phosphoribosylamino)uracil + NADPH + H+ (R03458, EC 1.1.1.193). Catalysed by diaminohydroxyphosphoribosylaminopyrimidine deaminase / 5-amino-6-(5-phosphoribosylamino)uracil reductase: ribD.
4) 5-Amino-6-(5'-phospho-D-ribitylamino)uracil => 5-Amino-6-(1-D-ribitylamino)uracil. 5-Amino-6-(5'-phospho-D-ribitylamino)uracil + H2O <=> 5-Amino-6-(1-D-ribitylamino)uracil + Orthophosphate (R07280, EC 3.1.3.104). Catalysed by FMN hydrolase / 5-amino-6-(5-phospho-D-ribitylamino)uracil phosphatase: I2123_24530; FMN hydrolase / 5-amino-6-(5-phospho-D-ribitylamino)uracil phosphatase: yigB (I2123_00785).
5) New starting compound: D-Ribulose 5-phosphate => L-3,4-Dihydroxybutan-2-one 4-phosphate. D-Ribulose 5-phosphate <=> L-3,4-Dihydroxybutan-2-one 4-phosphate + Formate (R07281, EC 4.1.99.12). Catalysed by 3,4-dihydroxy 2-butanone 4-phosphate synthase: ribB (I2123_05110).
6) 5-Amino-6-(1-D-ribitylamino)uracil + L-3,4-Dihydroxybutan-2-one 4-phosphate => 6,7-Dimethyl-8-(D-ribityl)lumazine. 5-Amino-6-(1-D-ribitylamino)uracil + L-3,4-Dihydroxybutan-2-one 4-phosphate <=> 6,7-Dimethyl-8-(D-ribityl)lumazine + 2 H2O + Orthophosphate (R04457, EC 2.5.1.78). Catalysed by 6,7-dimethyl-8-ribityllumazine synthase: ribE (I2123_18820).
7) 6,7-Dimethyl-8-(D-ribityl)lumazine => Riboflavin. 2 6,7-Dimethyl-8-(D-ribityl)lumazine <=> Riboflavin + 5-Amino-6-(1-D-ribitylamino)uracil (R00066, EC 2.5.1.9). Catalysed by riboflavin synthase: I2123_10445.
8) Riboflavin => FMN. ATP + Riboflavin <=> ADP + FMN (R00549, EC 2.7.1.26). Catalysed by riboflavin kinase / FMN adenylyltransferase: ribF (I2123_20475).
9) FMN => FAD. ATP + FMN <=> Diphosphate + FAD (R00161, EC 2.7.7.2). Catalysed by riboflavin kinase / FMN adenylyltransferase: ribF.

Menaquinone biosynthesis, chorismate (+ polyprenyl-PP) => menaquinol (module M00116, complete in this genome)
1) Chorismate <=> Isochorismate (R01717, EC 5.4.4.2). Catalysed by menaquinone-specific isochorismate synthase: menF (I2123_08395).
2) Isochorismate => 2-Succinyl-5-enolpyruvyl-6-hydroxy-3-cyclohexene-1-carboxylate. Isochorismate + 2-Oxoglutarate <=> 2-Succinyl-5-enolpyruvyl-6-hydroxy-3-cyclohexene-1-carboxylate + CO2 (R08165, EC 2.2.1.9). Catalysed by 2-succinyl-5-enolpyruvyl-6-hydroxy-3-cyclohexene-1-carboxylate synthase: menD (I2123_08400).
3) 2-Succinyl-5-enolpyruvyl-6-hydroxy-3-cyclohexene-1-carboxylate => (1R,6R)-6-Hydroxy-2-succinylcyclohexa-2,4-diene-1-carboxylate. 2-Succinyl-5-enolpyruvyl-6-hydroxy-3-cyclohexene-1-carboxylate <=> (1R,6R)-6-Hydroxy-2-succinylcyclohexa-2,4-diene-1-carboxylate + Pyruvate (R08166, EC 4.2.99.20). Catalysed by 2-succinyl-6-hydroxy-2,4-cyclohexadiene-1-carboxylate synthase: menH (I2123_08405).
4) (1R,6R)-6-Hydroxy-2-succinylcyclohexa-2,4-diene-1-carboxylate => 2-Succinylbenzoate. 2-Succinylbenzoate + H2O <=> (1R,6R)-6-Hydroxy-2-succinylcyclohexa-2,4-diene-1-carboxylate (R04031, EC 4.2.1.113). Catalysed by o-succinylbenzoate synthase: menC (I2123_08415).
5) 2-Succinylbenzoate => 2-Succinylbenzoyl-CoA. ATP + 2-Succinylbenzoate + CoA <=> AMP + Diphosphate + 2-Succinylbenzoyl-CoA (R04030, EC 6.2.1.26). Catalysed by o-succinylbenzoate---CoA ligase: menE (I2123_08420).
6) 2-Succinylbenzoyl-CoA => 1,4-Dihydroxy-2-naphthoyl-CoA. 2-Succinylbenzoyl-CoA <=> 1,4-Dihydroxy-2-naphthoyl-CoA + H2O (R07263, EC 4.1.3.36). Catalysed by naphthoate synthase: menB (I2123_08410).
7) 1,4-Dihydroxy-2-naphthoyl-CoA => 1,4-Dihydroxy-2-naphthoate. 1,4-Dihydroxy-2-naphthoyl-CoA + H2O <=> 1,4-Dihydroxy-2-naphthoate + CoA (R07262, EC 3.1.2.28). Catalysed by 1,4-dihydroxy-2-naphthoyl-CoA hydrolase: I2123_10375.
8) 1,4-Dihydroxy-2-naphthoate + all-trans-Polyprenyl diphosphate => Demethylmenaquinol. all-trans-Polyprenyl diphosphate + 1,4-Dihydroxy-2-naphthoate <=> Demethylmenaquinol + Diphosphate + CO2 (R10757, EC 2.5.1.74). Catalysed by 1,4-dihydroxy-2-naphthoate polyprenyltransferase: I2123_01180.
9) Demethylmenaquinol => Menaquinol. Demethylmenaquinol + S-Adenosyl-L-methionine <=> Menaquinol + S-Adenosyl-L-homocysteine (R09736, EC 2.1.1.163). Catalysed by demethylmenaquinone methyltransferase / 2-methoxy-6-polyprenyl-1,4-benzoquinol methylase: ubiE (I2123_00505).

Ubiquinone biosynthesis, prokaryotes, chorismate (+ polyprenyl-PP) => ubiquinol (module M00117, complete in this genome)
1) Chorismate <=> 4-Hydroxybenzoate. 4-Hydroxybenzoate + Pyruvate <=> Chorismate (R01302, EC 4.1.3.40). Catalysed by chorismate lyase: ubiC (I2123_00130).
2) 4-Hydroxybenzoate + all-trans-Polyprenyl diphosphate => 4-Hydroxy-3-polyprenylbenzoate. all-trans-Polyprenyl diphosphate + 4-Hydroxybenzoate <=> 4-Hydroxy-3-polyprenylbenzoate + Diphosphate (R05000, EC 2.5.1.39). Catalysed by 4-hydroxybenzoate polyprenyltransferase: ubiA (I2123_00125).
3) 4-Hydroxy-3-polyprenylbenzoate => 2-Polyprenylphenol. 2-Polyprenylphenol + CO2 <=> 4-Hydroxy-3-polyprenylbenzoate (R04985, EC 4.1.1.98). Catalysed by 4-hydroxy-3-polyprenylbenzoate decarboxylase: ubiD (I2123_00460); flavin prenyltransferase: I2123_08195.
4) 2-Polyprenylphenol => 2-Polyprenyl-6-hydroxyphenol. 2-Polyprenylphenol + NADPH + H+ + Oxygen <=> 2-Polyprenyl-6-hydroxyphenol + NADP+ + H2O (R08768, EC 1.14.13.240). Catalysed by 2-polyprenylphenol 6-hydroxylase: ubiI (I2123_19365).
5) 2-Polyprenyl-6-hydroxyphenol => 2-Polyprenyl-6-methoxyphenol. 2-Polyprenyl-6-hydroxyphenol + S-Adenosyl-L-methionine <=> 2-Polyprenyl-6-methoxyphenol + S-Adenosyl-L-homocysteine (R08769, EC 2.1.1.222). Catalysed by 2-polyprenyl-6-hydroxyphenyl methylase / 3-demethylubiquinone-9 3-methyltransferase: ubiG (I2123_08455).
6) 2-Polyprenyl-6-methoxyphenol => 2-Methoxy-6-all-trans-polyprenyl-1,4-benzoquinol. 2-Polyprenyl-6-methoxyphenol + Oxygen <=> 2-Methoxy-6-all-trans-polyprenyl-1,4-benzoquinol + H2O (R12658, EC 1.14.13.-). Catalysed by 2-octaprenyl-6-methoxyphenol hydroxylase: ubiH (I2123_19370).
7) 2-Methoxy-6-all-trans-polyprenyl-1,4-benzoquinol => 5-Methoxy-2-methyl-3-(all-trans-polyprenyl)benzene-1,4-diol. S-Adenosyl-L-methionine + 2-Methoxy-6-all-trans-polyprenyl-1,4-benzoquinol <=> S-Adenosyl-L-homocysteine + 5-Methoxy-2-methyl-3-(all-trans-polyprenyl)benzene-1,4-diol (R09737, EC 2.1.1.201). Catalysed by demethylmenaquinone methyltransferase / 2-methoxy-6-polyprenyl-1,4-benzoquinol methylase: ubiE.
8) 5-Methoxy-2-methyl-3-(all-trans-polyprenyl)benzene-1,4-diol => 3-Demethylubiquinol. 5-Methoxy-2-methyl-3-(all-trans-polyprenyl)benzene-1,4-diol + Reduced acceptor + Oxygen <=> 3-Demethylubiquinol + Acceptor + H2O (R12067, EC 1.14.99.60). Catalysed by 3-demethoxyubiquinol 3-hydroxylase: ubiF (I2123_17645).
9) 3-Demethylubiquinol => Ubiquinol. S-Adenosyl-L-methionine + 3-Demethylubiquinol <=> S-Adenosyl-L-homocysteine + Ubiquinol (R12657, EC 2.1.1.64). Catalysed by 2-polyprenyl-6-hydroxyphenyl methylase / 3-demethylubiquinone-9 3-methyltransferase: ubiG.

Tetrahydrofolate biosynthesis, GTP => THF (module M00126, complete in this genome)
1) GTP => Formamidopyrimidine nucleoside triphosphate. GTP + H2O <=> Formamidopyrimidine nucleoside triphosphate (R00428, EC 3.5.4.16). Catalysed by GTP cyclohydrolase IA: folE (I2123_16755).
2) Formamidopyrimidine nucleoside triphosphate => 2,5-Diaminopyrimidine nucleoside triphosphate. Formamidopyrimidine nucleoside triphosphate + H2O <=> 2,5-Diaminopyrimidine nucleoside triphosphate + Formate (R05046, EC 3.5.4.16). Catalysed by GTP cyclohydrolase IA: folE.
3) 2,5-Diaminopyrimidine nucleoside triphosphate <=> 2,5-Diamino-6-(5'-triphosphoryl-3',4'-trihydroxy-2'-oxopentyl)-amino-4-oxopyrimidine (R05048, EC 3.5.4.16). Catalysed by GTP cyclohydrolase IA: folE.
4) 2,5-Diamino-6-(5'-triphosphoryl-3',4'-trihydroxy-2'-oxopentyl)-amino-4-oxopyrimidine => 7,8-Dihydroneopterin 3'-triphosphate. 7,8-Dihydroneopterin 3'-triphosphate + H2O <=> 2,5-Diamino-6-(5'-triphosphoryl-3',4'-trihydroxy-2'-oxopentyl)-amino-4-oxopyrimidine (R04639, EC 3.5.4.16). Catalysed by GTP cyclohydrolase IA: folE.
5) 7,8-Dihydroneopterin 3'-triphosphate => Dihydroneopterin phosphate. 7,8-Dihydroneopterin 3'-triphosphate + H2O <=> Dihydroneopterin phosphate + Diphosphate (R04638, EC 3.6.1.67). Catalysed by dihydroneopterin triphosphate diphosphatase: nudB (I2123_15205).
6) Dihydroneopterin phosphate => 7,8-Dihydroneopterin. Reaction R04621. No gene is listed for this step.
Alternative to steps 5-6: 7,8-Dihydroneopterin 3'-triphosphate => 7,8-Dihydroneopterin. 7,8-Dihydroneopterin 3'-triphosphate + 3 H2O <=> 7,8-Dihydroneopterin + 3 Orthophosphate (R04620, EC 3.1.3.1). Catalysed by alkaline phosphatase: phoA (I2123_11765).
7) 7,8-Dihydroneopterin => 6-(Hydroxymethyl)-7,8-dihydropterin. 7,8-Dihydroneopterin <=> Glycolaldehyde + 6-(Hydroxymethyl)-7,8-dihydropterin (R03504, EC 4.1.2.25). Catalysed by 7,8-dihydroneopterin aldolase/epimerase/oxygenase: folB (I2123_05065).
8) 6-(Hydroxymethyl)-7,8-dihydropterin => 6-Hydroxymethyl-7,8-dihydropterin diphosphate. ATP + 6-(Hydroxymethyl)-7,8-dihydropterin <=> AMP + 6-Hydroxymethyl-7,8-dihydropterin diphosphate (R03503, EC 2.7.6.3). Catalysed by 2-amino-4-hydroxy-6-hydroxymethyldihydropteridine diphosphokinase: folK (I2123_19945).
9) From the product of step 7: 6-(Hydroxymethyl)-7,8-dihydropterin => Dihydropteroate. 6-(Hydroxymethyl)-7,8-dihydropterin + 4-Aminobenzoate <=> Dihydropteroate + H2O (R03066, EC 2.5.1.15). Catalysed by dihydropteroate synthase: folP (I2123_04470).
10) From the product of step 8: 6-Hydroxymethyl-7,8-dihydropterin diphosphate => Dihydropteroate. 6-Hydroxymethyl-7,8-dihydropterin diphosphate + 4-Aminobenzoate <=> Diphosphate + Dihydropteroate (R03067, EC 2.5.1.15). Catalysed by dihydropteroate synthase: folP.
11) Dihydropteroate => Dihydrofolate. ATP + Dihydropteroate + L-Glutamate <=> ADP + Orthophosphate + Dihydrofolate (R02237, EC 6.3.2.12, 6.3.2.17). Catalysed by dihydrofolate synthase / folylpolyglutamate synthase: folC (I2123_08175).
12) Dihydrofolate <=> Tetrahydrofolate. Tetrahydrofolate + NAD+ <=> Dihydrofolate + NADH + H+ (R00936, EC 1.5.1.3). Catalysed by dihydrofolate reductase: folA (I2123_20385). Alternatively: Tetrahydrofolate + NADP+ <=> Dihydrofolate + NADPH + H+ (R00939, EC 1.5.1.3). Catalysed by dihydrofolate reductase: folA.

Thiamine biosynthesis, prokaryotes, AIR (+ DXP/tyrosine) => TMP/TPP (module M00127, complete in this genome)
1) Sulfur-carrier protein => Adenylyl-[sulfur-carrier protein]. Sulfur-carrier protein + ATP <=> Adenylyl-[sulfur-carrier protein] + Diphosphate (R07459, EC 2.7.7.73). Catalysed by sulfur carrier protein ThiS adenylyltransferase: I2123_00300.
2) Adenylyl-[sulfur-carrier protein] => Thiocarboxy-[sulfur-carrier protein]. [Enzyme]-S-sulfanylcysteine + Adenylyl-[sulfur-carrier protein] + Reduced acceptor <=> AMP + Thiocarboxy-[sulfur-carrier protein] + [Enzyme]-cysteine + Acceptor (R07461, EC 2.8.1.4). Catalysed by tRNA uracil 4-sulfurtransferase: thiI (I2123_18785).
3) New starting compound: L-Tyrosine => Iminoglycine. L-Tyrosine + S-Adenosyl-L-methionine + Reduced acceptor <=> Iminoglycine + 4-Cresol + 5'-Deoxyadenosine + L-Methionine + Acceptor (R10246, EC 4.1.99.19). Catalysed by 2-iminoacetate synthase: thiH (I2123_00315).
4) 1-Deoxy-D-xylulose 5-phosphate + Iminoglycine + Thiocarboxy-[sulfur-carrier protein] => 2-[(2R,5Z)-2-Carboxy-4-methylthiazol-5(2H)-ylidene]ethyl phosphate. 1-Deoxy-D-xylulose 5-phosphate + Iminoglycine + Thiocarboxy-[sulfur-carrier protein] <=> 2-[(2R,5Z)-2-Carboxy-4-methylthiazol-5(2H)-ylidene]ethyl phosphate + Sulfur-carrier protein + 2 H2O (R10247, EC 2.8.1.10). Catalysed by thiazole synthase: I2123_00310.
5) 2-[(2R,5Z)-2-Carboxy-4-methylthiazol-5(2H)-ylidene]ethyl phosphate => 2-(2-Carboxy-4-methylthiazol-5-yl)ethyl phosphate. Reaction R09977. No gene is listed for this step.
6) New starting compound: Aminoimidazole ribotide => 4-Amino-2-methyl-5-(phosphooxymethyl)pyrimidine. Aminoimidazole ribotide + S-Adenosyl-L-methionine <=> 4-Amino-2-methyl-5-(phosphooxymethyl)pyrimidine + 5'-Deoxyadenosine + L-Methionine + Formate + CO (R03472, EC 4.1.99.17). Catalysed by phosphomethylpyrimidine synthase: thiC (I2123_00290).
7) 4-Amino-2-methyl-5-(phosphooxymethyl)pyrimidine => 4-Amino-5-hydroxymethyl-2-methylpyrimidine diphosphate. ATP + 4-Amino-2-methyl-5-(phosphooxymethyl)pyrimidine <=> ADP + 4-Amino-5-hydroxymethyl-2-methylpyrimidine diphosphate (R04509, EC 2.7.4.7). Catalysed by hydroxymethylpyrimidine/phosphomethylpyrimidine kinase: thiD (I2123_07310).
8) 4-Amino-5-hydroxymethyl-2-methylpyrimidine diphosphate + 2-(2-Carboxy-4-methylthiazol-5-yl)ethyl phosphate => Thiamin monophosphate. 4-Amino-5-hydroxymethyl-2-methylpyrimidine diphosphate + 2-(2-Carboxy-4-methylthiazol-5-yl)ethyl phosphate <=> Thiamin monophosphate + Diphosphate + CO2 (R10712, EC 2.5.1.3). Catalysed by thiamine-phosphate pyrophosphorylase: thiE (I2123_00295).
9) Thiamin monophosphate => Thiamin diphosphate. ATP + Thiamin monophosphate <=> ADP + Thiamin diphosphate (R00617, EC 2.7.4.16). Catalysed by thiamine-monophosphate kinase: thiL (I2123_18810).

Siroheme biosynthesis, glutamyl-tRNA => siroheme (module M00846, complete in this genome)
1) L-Glutamyl-tRNA(Glu) => (S)-4-Amino-5-oxopentanoate. Reaction R04109 (hemA), as in step 2 of module M00121.
2) (S)-4-Amino-5-oxopentanoate => 5-Aminolevulinate. Reaction R02272 (hemL), as in step 3 of module M00121.
3) 5-Aminolevulinate => Porphobilinogen. Reaction R00036 (hemB), as in step 4 of module M00121.
4) Porphobilinogen => Hydroxymethylbilane. Reaction R00084 (hemC), as in step 5 of module M00121.
5) Hydroxymethylbilane => Uroporphyrinogen III. Reaction R03165 (hemD), as in step 6 of module M00121.
6) Uroporphyrinogen III => Precorrin 2. 2 S-Adenosyl-L-methionine + Uroporphyrinogen III <=> 2 S-Adenosyl-L-homocysteine + Precorrin 2 (R03194, EC 2.1.1.107). Catalysed by uroporphyrin-III C-methyltransferase / precorrin-2 dehydrogenase / sirohydrochlorin ferrochelatase: cobA (I2123_03235), cobA (I2123_05350); uroporphyrin-III C-methyltransferase: hemX (I2123_00825).
7) Precorrin 2 => Sirohydrochlorin. Precorrin 2 + NAD+ <=> Sirohydrochlorin + NADH + H+ (R03947, EC 1.3.1.76). Catalysed by uroporphyrin-III C-methyltransferase / precorrin-2 dehydrogenase / sirohydrochlorin ferrochelatase: cobA.
8) Sirohydrochlorin => Siroheme. Siroheme + 2 H+ <=> Fe2+ + Sirohydrochlorin (R02864, EC 4.99.1.4). Catalysed by uroporphyrin-III C-methyltransferase / precorrin-2 dehydrogenase / sirohydrochlorin ferrochelatase: cobA.

Ubiquinone biosynthesis, O2-independent, prokaryotes, chorismate (+ polyprenyl-PP) => ubiquinol (module M00989, complete in this genome)
1) Chorismate <=> 4-Hydroxybenzoate. Reaction R01302 (ubiC), as in step 1 of module M00117.
2) 4-Hydroxybenzoate + all-trans-Polyprenyl diphosphate => 4-Hydroxy-3-polyprenylbenzoate. Reaction R05000 (ubiA), as in step 2 of module M00117.
3) 4-Hydroxy-3-polyprenylbenzoate => 2-Polyprenylphenol. Reaction R04985 (ubiD, I2123_08195), as in step 3 of module M00117.
4) 2-Polyprenylphenol => 2-Polyprenyl-6-hydroxyphenol. 2-Polyprenylphenol + Prephenate + Acceptor <=> 2-Polyprenyl-6-hydroxyphenol + Phenylpyruvate + CO2 + Reduced acceptor (R13439, EC 1.97.1.15). Catalysed by 2-(all-trans-polyprenyl)phenol 6-hydroxylase (prephenate) UbiU: I2123_04575; 2-(all-trans-polyprenyl)phenol 6-hydroxylase (prephenate) UbiV: I2123_04570.
5) 2-Polyprenyl-6-hydroxyphenol => 2-Polyprenyl-6-methoxyphenol. Reaction R08769 (ubiG), as in step 5 of module M00117.
6) 2-Polyprenyl-6-methoxyphenol => 2-Methoxy-6-all-trans-polyprenyl-1,4-benzoquinol. 2-Polyprenyl-6-methoxyphenol + Prephenate + Acceptor <=> 2-Methoxy-6-all-trans-polyprenyl-1,4-benzoquinol + Phenylpyruvate + CO2 + Reduced acceptor (R13440, EC 1.97.1.15). Catalysed by 2-(all-trans-polyprenyl)phenol 6-hydroxylase (prephenate) UbiU: I2123_04575; 2-(all-trans-polyprenyl)phenol 6-hydroxylase (prephenate) UbiV: I2123_04570.
7) 2-Methoxy-6-all-trans-polyprenyl-1,4-benzoquinol => 5-Methoxy-2-methyl-3-(all-trans-polyprenyl)benzene-1,4-diol. Reaction R09737 (ubiE), as in step 7 of module M00117.
8) 5-Methoxy-2-methyl-3-(all-trans-polyprenyl)benzene-1,4-diol => 3-Demethylubiquinol. 5-Methoxy-2-methyl-3-(all-trans-polyprenyl)benzene-1,4-diol + Prephenate + Acceptor <=> 3-Demethylubiquinol + Phenylpyruvate + CO2 + Reduced acceptor (R13441, EC 1.97.1.15). Catalysed by 2-(all-trans-polyprenyl)phenol 6-hydroxylase (prephenate) UbiU: I2123_04575; 2-(all-trans-polyprenyl)phenol 6-hydroxylase (prephenate) UbiV: I2123_04570.
9) 3-Demethylubiquinol => Ubiquinol. Reaction R12657 (ubiG), as in step 9 of module M00117.

Pyridoxal phosphate biosynthesis, erythrose-4P => pyridoxal-P (module M00124, complete in this genome)
1) D-Erythrose 4-phosphate <=> 4-Phospho-D-erythronate. D-Erythrose 4-phosphate + NAD+ + H2O <=> 4-Phospho-D-erythronate + NADH + H+ (R01825, EC 1.2.1.72). Catalysed by D-erythrose 4-phosphate dehydrogenase: epd (I2123_19460).
2) 4-Phospho-D-erythronate <=> 2-Oxo-3-hydroxy-4-phosphobutanoate. 4-Phospho-D-erythronate + NAD+ <=> 2-Oxo-3-hydroxy-4-phosphobutanoate + NADH + H+ (R04210, EC 1.1.1.290). Catalysed by erythronate-4-phosphate dehydrogenase: pdxB (I2123_08150).
3) 2-Oxo-3-hydroxy-4-phosphobutanoate <=> O-Phospho-4-hydroxy-L-threonine. O-Phospho-4-hydroxy-L-threonine + 2-Oxoglutarate <=> 2-Oxo-3-hydroxy-4-phosphobutanoate + L-Glutamate (R05085, EC 2.6.1.52). Catalysed by phosphoserine aminotransferase: serC (I2123_16500).
4) O-Phospho-4-hydroxy-L-threonine => 2-Amino-3-oxo-4-phosphonooxybutyrate. O-Phospho-4-hydroxy-L-threonine + NAD+ <=> 2-Amino-3-oxo-4-phosphonooxybutyrate + NADH + H+ (R05681, EC 1.1.1.262). Catalysed by 4-hydroxythreonine-4-phosphate dehydrogenase: pdxA (I2123_20365).
5) 2-Amino-3-oxo-4-phosphonooxybutyrate => 3-Amino-2-oxopropyl phosphate. 2-Amino-3-oxo-4-phosphonooxybutyrate <=> 3-Amino-2-oxopropyl phosphate + CO2 (R07406, EC 1.1.1.262). Catalysed by 4-hydroxythreonine-4-phosphate dehydrogenase: pdxA.
6) 3-Amino-2-oxopropyl phosphate => Pyridoxine phosphate. 3-Amino-2-oxopropyl phosphate + 1-Deoxy-D-xylulose 5-phosphate <=> Pyridoxine phosphate + Orthophosphate + 2 H2O (R05838, EC 2.6.99.2). Catalysed by pyridoxine 5-phosphate synthase: pdxJ (I2123_19070).
7) Pyridoxine phosphate => Pyridoxal phosphate. Pyridoxine phosphate + Oxygen <=> Hydrogen peroxide + Pyridoxal phosphate (R00278, EC 1.4.3.5). Catalysed by pyridoxamine 5'-phosphate oxidase: pdxH (I2123_10550).

De novo pyrimidine biosynthesis, glutamine (+ PRPP) => UMP (module M00051, complete in this genome)
1) L-Glutamine => Carbamoyl phosphate. 2 ATP + L-Glutamine + HCO3- + H2O <=> 2 ADP + Orthophosphate + L-Glutamate + Carbamoyl phosphate (R00575, EC 6.3.5.5). Catalysed by carbamoyl-phosphate synthase large subunit: carB (I2123_20415); carbamoyl-phosphate synthase small subunit: carA (I2123_20420).
2) Carbamoyl phosphate => N-Carbamoyl-L-aspartate. Carbamoyl phosphate + L-Aspartate <=> Orthophosphate + N-Carbamoyl-L-aspartate (R01397, EC 2.1.3.2). Catalysed by aspartate carbamoyltransferase catalytic subunit: pyrB (I2123_21155); aspartate carbamoyltransferase regulatory subunit: pyrI (I2123_21160).
